lipid IVA biosynthesis (2,3-diamino-2,3-dideoxy-D-glucopyranose-containing) in an organism or community that the file does not name
Subsystem of output_pathwaytools_CFT073 (PaulineGHG/aucomana), a genome-scale metabolic model of an organism or community that the file does not name. It holds 3 reactions and 3 genes.

reaction | equation | compartment | EC | gene rule | PMID
RXN2B4Q-50: UDP-3-O-[3-hydroxymyristoyl] glucosamine N-acyltransferase | a (3R)-3-hydroxydodecanoyl-[acp] + UDP-3-N-[(3R)-3-hydroxyhexanoyl]-α-3-amino-3-deoxy-D-glucosamine => UDP-2-N-[(3R)-3-hydroxydodecanoyl]-3-N-[(3R)-3-hydroxyhexanoyl]-α-3-amino-3-deoxy-D-glucosamine + a soluble [acyl-carrier protein] + H+ | cytosol | - | c0216 | -
RXN2B4Q-51: UDP-2,3-diacylglucosamine hydrolase | UDP-2-N-[(3R)-3-hydroxydodecanoyl]-3-N-[(3R)-3-hydroxyhexanoyl]-α-3-amino-3-deoxy-D-glucosamine + H2O => lipid X (Brucella) + UMP + 2 H+ | cytosol | - | c0639 | -
RXN2B4Q-52: Lipid-A-disaccharide synthase | lipid X (Brucella) + UDP-2-N-[(3R)-3-hydroxydodecanoyl]-3-N-[(3R)-3-hydroxyhexanoyl]-α-3-amino-3-deoxy-D-glucosamine => dephospho-lipid IVA (Brucella) + UDP + H+ | cytosol | - | c0219 | -

Genes: c0216, c0639, c0219